Fatty acid oxidation in Clostridium butyricum E4 str BoNT E BL5262
Subsystem of AGORA2 Clostridium butyricum E4 str BoNT E BL5262, a genome-scale metabolic model of Clostridium butyricum E4 str BoNT E BL5262, version 2.01. It holds 4 reactions and 6 genes.

reaction | equation | compartment | EC | gene rule | PMID
acetyl-CoA C-acyltransferase (butanoyl-CoA) (r) | Acetyl-CoA + Butanoyl-CoA <-> 3-Oxohexanoyl-CoA + CoA | cytosol | 2.3.1.16 | g.2662.peg.138 | -
Acetyl Coenzyme A Carboxylase | Acetyl-CoA + ATP + Bicarbonate -> ADP + H+ + Malonyl-CoA + phosphate | cytosol | 6.4.1.2 | g.2662.peg.913 | -
Malonyl Coenzyme A-Acp Transacylase | acyl carrier protein + Malonyl-CoA <-> CoA + Malonyl-[acyl-carrier protein] | cytosol | 2.3.1.85 | g.2662.peg.3426 or g.2662.peg.2590 | -
Acetyl Coenzyme A Acp Transacylase | acyl carrier protein + Acetyl-CoA <-> Acetyl-ACP + CoA | cytosol | 2.3.1.38 | g.2662.peg.2378 and g.2662.peg.2775 | -